# Metabolic pathways - Lentibacillus sp. CBA3610 (part 1 of 4)
KEGG pathway lex01100
Organism: Lentibacillus sp. CBA3610 (Prokaryotes > Bacteria > Bacilli > Lentibacillus)
Derived from the reference map by orthology, which does not show that the pathway is active here.
Only part of this genome's gene assignments is listed here.
Class: Pathway map

Fatty acid biosynthesis, elongation (module M00083, complete in this genome)
Step 1: Acetyl-[acyl-carrier protein] + Malonyl-[acyl-carrier protein] <=> Acetoacetyl-[acp]. Acetyl-[acyl-carrier protein] + Malonyl-[acyl-carrier protein] <=> Acetoacetyl-[acp] + CO2 + Acyl-carrier protein (R04355, EC 2.3.1.179). Catalysed by 3-oxoacyl-[acyl-carrier-protein] synthase II: fabF (Len3610_02285).
Step 2: Acetoacetyl-[acp] <=> (3R)-3-Hydroxybutanoyl-[acyl-carrier protein]. (3R)-3-Hydroxybutanoyl-[acyl-carrier protein] + NADP+ <=> Acetoacetyl-[acp] + NADPH + H+ (R04533, EC 1.1.1.100). Catalysed by 3-oxoacyl-[acyl-carrier protein] reductase: Len3610_03170.
Step 3: (3R)-3-Hydroxybutanoyl-[acyl-carrier protein] <=> But-2-enoyl-[acyl-carrier protein]. (3R)-3-Hydroxybutanoyl-[acyl-carrier protein] <=> But-2-enoyl-[acyl-carrier protein] + H2O (R04428, EC 4.2.1.59). Catalysed by 3-hydroxyacyl-[acyl-carrier-protein] dehydratase: fabZ (Len3610_13410).
Step 4: But-2-enoyl-[acyl-carrier protein] <=> Butyryl-[acp]. Butyryl-[acp] + NAD+ <=> But-2-enoyl-[acyl-carrier protein] + NADH + H+ (R04429, EC 1.3.1.9). Catalysed by enoyl-[acyl-carrier protein] reductase I: fabI (Len3610_10590). Alternatively: Butyryl-[acp] + NADP+ <=> But-2-enoyl-[acyl-carrier protein] + NADPH + H+ (R04430, EC 1.3.1.10). Catalysed by enoyl-[acyl-carrier protein] reductase I: fabI.
Step 5: Butyryl-[acp] + Malonyl-[acyl-carrier protein] <=> 3-Oxohexanoyl-[acp]. Butyryl-[acp] + Malonyl-[acyl-carrier protein] <=> 3-Oxohexanoyl-[acp] + CO2 + Acyl-carrier protein (R04952, EC 2.3.1.179). Catalysed by 3-oxoacyl-[acyl-carrier-protein] synthase II: fabF.
Step 6: 3-Oxohexanoyl-[acp] <=> (3R)-3-Hydroxyhexanoyl-[acyl-carrier protein]. (3R)-3-Hydroxyhexanoyl-[acyl-carrier protein] + NADP+ <=> 3-Oxohexanoyl-[acp] + NADPH + H+ (R04953, EC 1.1.1.100). Catalysed by 3-oxoacyl-[acyl-carrier protein] reductase: Len3610_03170.
Step 7: (3R)-3-Hydroxyhexanoyl-[acyl-carrier protein] <=> trans-Hex-2-enoyl-[acp]. (3R)-3-Hydroxyhexanoyl-[acyl-carrier protein] <=> trans-Hex-2-enoyl-[acp] + H2O (R04954, EC 4.2.1.59). Catalysed by 3-hydroxyacyl-[acyl-carrier-protein] dehydratase: fabZ.
Step 8: trans-Hex-2-enoyl-[acp] <=> Hexanoyl-[acp]. Hexanoyl-[acp] + NAD+ <=> trans-Hex-2-enoyl-[acp] + NADH + H+ (R04955, EC 1.3.1.9). Catalysed by enoyl-[acyl-carrier protein] reductase I: fabI. Alternatively: Hexanoyl-[acp] + NADP+ <=> trans-Hex-2-enoyl-[acp] + NADPH + H+ (R04956, EC 1.3.1.10). Catalysed by enoyl-[acyl-carrier protein] reductase I: fabI.
Step 9: Hexanoyl-[acp] + Malonyl-[acyl-carrier protein] <=> 3-Oxooctanoyl-[acp]. Hexanoyl-[acp] + Malonyl-[acyl-carrier protein] <=> 3-Oxooctanoyl-[acp] + CO2 + Acyl-carrier protein (R04957, EC 2.3.1.179). Catalysed by 3-oxoacyl-[acyl-carrier-protein] synthase II: fabF.
Step 10: 3-Oxooctanoyl-[acp] <=> (3R)-3-Hydroxyoctanoyl-[acyl-carrier protein]. (3R)-3-Hydroxyoctanoyl-[acyl-carrier protein] + NADP+ <=> 3-Oxooctanoyl-[acp] + NADPH + H+ (R04536, EC 1.1.1.100). Catalysed by 3-oxoacyl-[acyl-carrier protein] reductase: Len3610_03170.
Step 11: (3R)-3-Hydroxyoctanoyl-[acyl-carrier protein] <=> trans-Oct-2-enoyl-[acp]. (3R)-3-Hydroxyoctanoyl-[acyl-carrier protein] <=> trans-Oct-2-enoyl-[acp] + H2O (R04537, EC 4.2.1.59). Catalysed by 3-hydroxyacyl-[acyl-carrier-protein] dehydratase: fabZ.
Step 12: trans-Oct-2-enoyl-[acp] <=> Octanoyl-[acp]. Octanoyl-[acp] + NAD+ <=> trans-Oct-2-enoyl-[acp] + NADH + H+ (R04958, EC 1.3.1.9). Catalysed by enoyl-[acyl-carrier protein] reductase I: fabI. Alternatively: Octanoyl-[acp] + NADP+ <=> trans-Oct-2-enoyl-[acp] + NADPH + H+ (R04959, EC 1.3.1.10). Catalysed by enoyl-[acyl-carrier protein] reductase I: fabI.
Step 13: Octanoyl-[acp] + Malonyl-[acyl-carrier protein] <=> 3-Oxodecanoyl-[acp]. Octanoyl-[acp] + Malonyl-[acyl-carrier protein] <=> 3-Oxodecanoyl-[acp] + CO2 + Acyl-carrier protein (R04960, EC 2.3.1.179). Catalysed by 3-oxoacyl-[acyl-carrier-protein] synthase II: fabF.
Step 14: 3-Oxodecanoyl-[acp] <=> (3R)-3-Hydroxydecanoyl-[acyl-carrier protein]. (3R)-3-Hydroxydecanoyl-[acyl-carrier protein] + NADP+ <=> 3-Oxodecanoyl-[acp] + NADPH (R04534, EC 1.1.1.100). Catalysed by 3-oxoacyl-[acyl-carrier protein] reductase: Len3610_03170.
Step 15: (3R)-3-Hydroxydecanoyl-[acyl-carrier protein] <=> trans-Dec-2-enoyl-[acp]. (3R)-3-Hydroxydecanoyl-[acyl-carrier protein] <=> trans-Dec-2-enoyl-[acp] + H2O (R04535, EC 4.2.1.59). Catalysed by 3-hydroxyacyl-[acyl-carrier-protein] dehydratase: fabZ.
Step 16: trans-Dec-2-enoyl-[acp] <=> Decanoyl-[acp]. Decanoyl-[acp] + NAD+ <=> trans-Dec-2-enoyl-[acp] + NADH + H+ (R04961, EC 1.3.1.9). Catalysed by enoyl-[acyl-carrier protein] reductase I: fabI. Alternatively: Decanoyl-[acp] + NADP+ <=> trans-Dec-2-enoyl-[acp] + NADPH + H+ (R04962, EC 1.3.1.10). Catalysed by enoyl-[acyl-carrier protein] reductase I: fabI.
Step 17: Decanoyl-[acp] + Malonyl-[acyl-carrier protein] <=> 3-Oxododecanoyl-[acp]. Decanoyl-[acp] + Malonyl-[acyl-carrier protein] <=> 3-Oxododecanoyl-[acp] + CO2 + Acyl-carrier protein (R04963, EC 2.3.1.179). Catalysed by 3-oxoacyl-[acyl-carrier-protein] synthase II: fabF.
Step 18: 3-Oxododecanoyl-[acp] <=> (3R)-3-Hydroxydodecanoyl-[acyl-carrier protein]. (3R)-3-Hydroxydodecanoyl-[acyl-carrier protein] + NADP+ <=> 3-Oxododecanoyl-[acp] + NADPH + H+ (R04964, EC 1.1.1.100). Catalysed by 3-oxoacyl-[acyl-carrier protein] reductase: Len3610_03170.
Step 19: (3R)-3-Hydroxydodecanoyl-[acyl-carrier protein] <=> trans-Dodec-2-enoyl-[acp]. (3R)-3-Hydroxydodecanoyl-[acyl-carrier protein] <=> trans-Dodec-2-enoyl-[acp] + H2O (R04965, EC 4.2.1.59). Catalysed by 3-hydroxyacyl-[acyl-carrier-protein] dehydratase: fabZ.
Step 20: trans-Dodec-2-enoyl-[acp] <=> Dodecanoyl-[acyl-carrier protein]. Dodecanoyl-[acyl-carrier protein] + NAD+ <=> trans-Dodec-2-enoyl-[acp] + NADH + H+ (R04724, EC 1.3.1.9). Catalysed by enoyl-[acyl-carrier protein] reductase I: fabI. Alternatively: Dodecanoyl-[acyl-carrier protein] + NADP+ <=> trans-Dodec-2-enoyl-[acp] + NADPH + H+ (R04725, EC 1.3.1.10). Catalysed by enoyl-[acyl-carrier protein] reductase I: fabI.
Step 21: Dodecanoyl-[acyl-carrier protein] + Malonyl-[acyl-carrier protein] <=> 3-Oxotetradecanoyl-[acp]. Dodecanoyl-[acyl-carrier protein] + Malonyl-[acyl-carrier protein] <=> 3-Oxotetradecanoyl-[acp] + CO2 + Acyl-carrier protein (R04726, EC 2.3.1.179). Catalysed by 3-oxoacyl-[acyl-carrier-protein] synthase II: fabF.
Step 22: 3-Oxotetradecanoyl-[acp] <=> (3R)-3-Hydroxytetradecanoyl-[acyl-carrier protein]. (3R)-3-Hydroxytetradecanoyl-[acyl-carrier protein] + NADP+ <=> 3-Oxotetradecanoyl-[acp] + NADPH + H+ (R04566, EC 1.1.1.100). Catalysed by 3-oxoacyl-[acyl-carrier protein] reductase: Len3610_03170.
Step 23: (3R)-3-Hydroxytetradecanoyl-[acyl-carrier protein] <=> trans-Tetradec-2-enoyl-[acp]. (3R)-3-Hydroxytetradecanoyl-[acyl-carrier protein] <=> trans-Tetradec-2-enoyl-[acp] + H2O (R04568, EC 4.2.1.59). Catalysed by 3-hydroxyacyl-[acyl-carrier-protein] dehydratase: fabZ.
Step 24: trans-Tetradec-2-enoyl-[acp] <=> Tetradecanoyl-[acp]. Tetradecanoyl-[acp] + NAD+ <=> trans-Tetradec-2-enoyl-[acp] + NADH + H+ (R04966, EC 1.3.1.9). Catalysed by enoyl-[acyl-carrier protein] reductase I: fabI. Alternatively: Tetradecanoyl-[acp] + NADP+ <=> trans-Tetradec-2-enoyl-[acp] + NADPH + H+ (R04967, EC 1.3.1.10). Catalysed by enoyl-[acyl-carrier protein] reductase I: fabI.
Step 25: Tetradecanoyl-[acp] + Malonyl-[acyl-carrier protein] <=> 3-Oxohexadecanoyl-[acp]. Tetradecanoyl-[acp] + Malonyl-[acyl-carrier protein] <=> 3-Oxohexadecanoyl-[acp] + CO2 + Acyl-carrier protein (R04968, EC 2.3.1.179). Catalysed by 3-oxoacyl-[acyl-carrier-protein] synthase II: fabF.
Step 26: 3-Oxohexadecanoyl-[acp] <=> (3R)-3-Hydroxypalmitoyl-[acyl-carrier protein]. (3R)-3-Hydroxypalmitoyl-[acyl-carrier protein] + NADP+ <=> 3-Oxohexadecanoyl-[acp] + NADPH + H+ (R04543, EC 1.1.1.100). Catalysed by 3-oxoacyl-[acyl-carrier protein] reductase: Len3610_03170.
Step 27: (3R)-3-Hydroxypalmitoyl-[acyl-carrier protein] <=> trans-Hexadec-2-enoyl-[acp]. (3R)-3-Hydroxypalmitoyl-[acyl-carrier protein] <=> trans-Hexadec-2-enoyl-[acp] + H2O (R04544, EC 4.2.1.59). Catalysed by 3-hydroxyacyl-[acyl-carrier-protein] dehydratase: fabZ.
Step 28: trans-Hexadec-2-enoyl-[acp] <=> Hexadecanoyl-[acp]. Hexadecanoyl-[acp] + NAD+ <=> trans-Hexadec-2-enoyl-[acp] + NADH + H+ (R04969, EC 1.3.1.9). Catalysed by enoyl-[acyl-carrier protein] reductase I: fabI. Alternatively: Hexadecanoyl-[acp] + NADP+ <=> trans-Hexadec-2-enoyl-[acp] + NADPH + H+ (R04970, EC 1.3.1.10). Catalysed by enoyl-[acyl-carrier protein] reductase I: fabI.

Valine/isoleucine biosynthesis, pyruvate => valine / 2-oxobutanoate => isoleucine (module M00019, complete in this genome)
Step 1: Pyruvate <=> (S)-2-Acetolactate. (S)-2-Acetolactate + CO2 <=> 2 Pyruvate (R00226, EC 2.2.1.6). Catalysed by acetolactate synthase I/II/III large subunit: Len3610_20005; acetolactate synthase I/III small subunit: ilvN (Len3610_11175).
Step 2: (S)-2-Acetolactate <=> 3-Hydroxy-3-methyl-2-oxobutanoic acid (R05071, EC 1.1.1.86). Catalysed by ketol-acid reductoisomerase: ilvC (Len3610_11170).
Step 3: 3-Hydroxy-3-methyl-2-oxobutanoic acid => (R)-2,3-Dihydroxy-3-methylbutanoate. (R)-2,3-Dihydroxy-3-methylbutanoate + NADP+ <=> 3-Hydroxy-3-methyl-2-oxobutanoic acid + NADPH + H+ (R04440, EC 1.1.1.86). Catalysed by ketol-acid reductoisomerase: ilvC.
* Alternative to steps 2-3: (S)-2-Acetolactate => (R)-2,3-Dihydroxy-3-methylbutanoate. (R)-2,3-Dihydroxy-3-methylbutanoate + NADP+ <=> (S)-2-Acetolactate + NADPH + H+ (R04439, EC 1.1.1.86). Catalysed by ketol-acid reductoisomerase: ilvC.
Step 4: (R)-2,3-Dihydroxy-3-methylbutanoate <=> 3-Methyl-2-oxobutanoic acid. (R)-2,3-Dihydroxy-3-methylbutanoate <=> 3-Methyl-2-oxobutanoic acid + H2O (R04441, EC 4.2.1.9). Catalysed by dihydroxy-acid dehydratase: ilvD (Len3610_11185).
Step 5: 3-Methyl-2-oxobutanoic acid <=> L-Valine. Reaction R01214.
Step 6: New starting compound: 2-Oxobutanoate <=> (S)-2-Aceto-2-hydroxybutanoate. Pyruvate + 2-Oxobutanoate <=> (S)-2-Aceto-2-hydroxybutanoate + CO2 (R08648, EC 2.2.1.6). Catalysed by acetolactate synthase I/II/III large subunit: Len3610_20005; acetolactate synthase I/III small subunit: ilvN.
Step 7: (S)-2-Aceto-2-hydroxybutanoate <=> (R)-3-Hydroxy-3-methyl-2-oxopentanoate (R05069, EC 1.1.1.86). Catalysed by ketol-acid reductoisomerase: ilvC.
Step 8: (R)-3-Hydroxy-3-methyl-2-oxopentanoate => (R)-2,3-Dihydroxy-3-methylpentanoate. (R)-2,3-Dihydroxy-3-methylpentanoate + NADP+ <=> (R)-3-Hydroxy-3-methyl-2-oxopentanoate + NADPH + H+ (R05068, EC 1.1.1.86). Catalysed by ketol-acid reductoisomerase: ilvC.
Step 9: (R)-2,3-Dihydroxy-3-methylpentanoate <=> (S)-3-Methyl-2-oxopentanoic acid. (R)-2,3-Dihydroxy-3-methylpentanoate <=> (S)-3-Methyl-2-oxopentanoic acid + H2O (R05070, EC 4.2.1.9). Catalysed by dihydroxy-acid dehydratase: ilvD.
Step 10: (S)-3-Methyl-2-oxopentanoic acid <=> L-Isoleucine. Reaction R02199.

Riboflavin biosynthesis, plants and bacteria, GTP => riboflavin/FMN/FAD (module M00125, complete in this genome)
Step 1: GTP <=> 2,5-Diamino-6-(5-phospho-D-ribosylamino)pyrimidin-4(3H)-one. GTP + 4 H2O <=> Formate + 2,5-Diamino-6-(5-phospho-D-ribosylamino)pyrimidin-4(3H)-one + 2 Orthophosphate (R00425, EC 3.5.4.25). Catalysed by 3,4-dihydroxy 2-butanone 4-phosphate synthase / GTP cyclohydrolase II: Len3610_19935.
Step 2: 2,5-Diamino-6-(5-phospho-D-ribosylamino)pyrimidin-4(3H)-one <=> 5-Amino-6-(5'-phosphoribosylamino)uracil. 2,5-Diamino-6-(5-phospho-D-ribosylamino)pyrimidin-4(3H)-one + H2O <=> 5-Amino-6-(5'-phosphoribosylamino)uracil + Ammonia (R03459, EC 3.5.4.26). Catalysed by diaminohydroxyphosphoribosylaminopyrimidine deaminase / 5-amino-6-(5-phosphoribosylamino)uracil reductase: ribD (Len3610_19925).
Step 3: 5-Amino-6-(5'-phosphoribosylamino)uracil <=> 5-Amino-6-(5'-phospho-D-ribitylamino)uracil. 5-Amino-6-(5'-phospho-D-ribitylamino)uracil + NADP+ <=> 5-Amino-6-(5'-phosphoribosylamino)uracil + NADPH + H+ (R03458, EC 1.1.1.193). Catalysed by diaminohydroxyphosphoribosylaminopyrimidine deaminase / 5-amino-6-(5-phosphoribosylamino)uracil reductase: ribD.
Step 4: 5-Amino-6-(5'-phospho-D-ribitylamino)uracil <=> 5-Amino-6-(1-D-ribitylamino)uracil. 5-Amino-6-(5'-phospho-D-ribitylamino)uracil + H2O <=> 5-Amino-6-(1-D-ribitylamino)uracil + Orthophosphate (R07280, EC 3.1.3.104). Catalysed by 5-amino-6-(5-phospho-D-ribitylamino)uracil phosphatase: Len3610_02165, Len3610_10560.
Step 5: New starting compound: D-Ribulose 5-phosphate <=> L-3,4-Dihydroxybutan-2-one 4-phosphate. D-Ribulose 5-phosphate <=> L-3,4-Dihydroxybutan-2-one 4-phosphate + Formate (R07281, EC 4.1.99.12). Catalysed by 3,4-dihydroxy 2-butanone 4-phosphate synthase / GTP cyclohydrolase II: Len3610_19935.
Step 6: 5-Amino-6-(1-D-ribitylamino)uracil + L-3,4-Dihydroxybutan-2-one 4-phosphate <=> 6,7-Dimethyl-8-(D-ribityl)lumazine. 5-Amino-6-(1-D-ribitylamino)uracil + L-3,4-Dihydroxybutan-2-one 4-phosphate <=> 6,7-Dimethyl-8-(D-ribityl)lumazine + 2 H2O + Orthophosphate (R04457, EC 2.5.1.78). Catalysed by 6,7-dimethyl-8-ribityllumazine synthase: Len3610_19940.
Step 7: 6,7-Dimethyl-8-(D-ribityl)lumazine <=> Riboflavin. 2 6,7-Dimethyl-8-(D-ribityl)lumazine <=> Riboflavin + 5-Amino-6-(1-D-ribitylamino)uracil (R00066, EC 2.5.1.9). Catalysed by riboflavin synthase: ribE (Len3610_19930).
Step 8: Riboflavin <=> FMN. ATP + Riboflavin <=> ADP + FMN (R00549, EC 2.7.1.26). Catalysed by riboflavin kinase / FMN adenylyltransferase: Len3610_05095.
Step 9: FMN <=> FAD. ATP + FMN <=> Diphosphate + FAD (R00161, EC 2.7.7.2). Catalysed by riboflavin kinase / FMN adenylyltransferase: Len3610_05095.

De novo purine biosynthesis, PRPP + glutamine => IMP (module M00048, complete in this genome)
Step 1: 5-Phospho-alpha-D-ribose 1-diphosphate + L-Glutamine <=> 5-Phosphoribosylamine. Reaction R01072.
Step 2: 5-Phosphoribosylamine <=> 5'-Phosphoribosylglycinamide. ATP + 5-Phosphoribosylamine + Glycine <=> ADP + Orthophosphate + 5'-Phosphoribosylglycinamide (R04144, EC 6.3.4.13). Catalysed by phosphoribosylamine---glycine ligase: purD (Len3610_19720).
Step 3: 5'-Phosphoribosylglycinamide <=> 5'-Phosphoribosyl-N-formylglycinamide. 10-Formyltetrahydrofolate + 5'-Phosphoribosylglycinamide <=> Tetrahydrofolate + 5'-Phosphoribosyl-N-formylglycinamide (R04325, EC 2.1.2.2). Catalysed by phosphoribosylglycinamide formyltransferase 1: purN (Len3610_19710).
Step 4: 5'-Phosphoribosyl-N-formylglycinamide <=> 2-(Formamido)-N1-(5'-phosphoribosyl)acetamidine. ATP + 5'-Phosphoribosyl-N-formylglycinamide + L-Glutamine + H2O <=> ADP + Orthophosphate + 2-(Formamido)-N1-(5'-phosphoribosyl)acetamidine + L-Glutamate (R04463, EC 6.3.5.3). Catalysed by phosphoribosylformylglycinamidine synthase subunit PurS: purS (Len3610_19685); phosphoribosylformylglycinamidine synthase subunit PurQ / glutaminase: purQ (Len3610_19690); phosphoribosylformylglycinamidine synthase subunit PurL: purL (Len3610_19695).
Step 5: 2-(Formamido)-N1-(5'-phosphoribosyl)acetamidine <=> Aminoimidazole ribotide. Reaction R04208.
Step 6: Aminoimidazole ribotide <=> 5-Carboxyamino-1-(5-phospho-D-ribosyl)imidazole. ATP + Aminoimidazole ribotide + HCO3- <=> ADP + Orthophosphate + 5-Carboxyamino-1-(5-phospho-D-ribosyl)imidazole (R07404, EC 6.3.4.18). Catalysed by 5-(carboxyamino)imidazole ribonucleotide synthase: purK (Len3610_19670).
Step 7: 5-Carboxyamino-1-(5-phospho-D-ribosyl)imidazole <=> 1-(5-Phospho-D-ribosyl)-5-amino-4-imidazolecarboxylate (R07405, EC 5.4.99.18). Catalysed by 5-(carboxyamino)imidazole ribonucleotide mutase: purE (Len3610_19665).
Step 8: 1-(5-Phospho-D-ribosyl)-5-amino-4-imidazolecarboxylate <=> 1-(5'-Phosphoribosyl)-5-amino-4-(N-succinocarboxamide)-imidazole. Reaction R04591.
Step 9: 1-(5'-Phosphoribosyl)-5-amino-4-(N-succinocarboxamide)-imidazole <=> 1-(5'-Phosphoribosyl)-5-amino-4-imidazolecarboxamide. 1-(5'-Phosphoribosyl)-5-amino-4-(N-succinocarboxamide)-imidazole <=> Fumarate + 1-(5'-Phosphoribosyl)-5-amino-4-imidazolecarboxamide (R04559, EC 4.3.2.2). Catalysed by adenylosuccinate lyase: purB (Len3610_19675).
Step 10: 1-(5'-Phosphoribosyl)-5-amino-4-imidazolecarboxamide <=> 1-(5'-Phosphoribosyl)-5-formamido-4-imidazolecarboxamide. 10-Formyltetrahydrofolate + 1-(5'-Phosphoribosyl)-5-amino-4-imidazolecarboxamide <=> Tetrahydrofolate + 1-(5'-Phosphoribosyl)-5-formamido-4-imidazolecarboxamide (R04560, EC 2.1.2.3). Catalysed by phosphoribosylaminoimidazolecarboxamide formyltransferase / IMP cyclohydrolase: purH (Len3610_19715).
Step 11: 1-(5'-Phosphoribosyl)-5-formamido-4-imidazolecarboxamide <=> IMP. IMP + H2O <=> 1-(5'-Phosphoribosyl)-5-formamido-4-imidazolecarboxamide (R01127, EC 3.5.4.10). Catalysed by phosphoribosylaminoimidazolecarboxamide formyltransferase / IMP cyclohydrolase: purH.

Methylcitrate cycle (module M00982, complete in this genome)
Step 1: Oxaloacetate + Propanoyl-CoA <=> 2-Methylcitrate. 2-Methylcitrate + CoA <=> Propanoyl-CoA + Oxaloacetate + H2O (R00931, EC 2.3.3.5). Catalysed by 2-methylcitrate synthase: citZ (Len3610_08675).
Step 2: 2-Methylcitrate <=> 2-Methyl-trans-aconitate. Reaction R11263.
Step 3: 2-Methyl-trans-aconitate <=> (Z)-But-2-ene-1,2,3-tricarboxylate. Reaction R11264.
* Alternative to steps 2-3: 2-Methylcitrate <=> (Z)-But-2-ene-1,2,3-tricarboxylate. 2-Methylcitrate <=> (Z)-But-2-ene-1,2,3-tricarboxylate + H2O (R04424, EC 4.2.1.79). Catalysed by 2-methylcitrate dehydratase: Len3610_01300, Len3610_10855.
Step 4: (Z)-But-2-ene-1,2,3-tricarboxylate <=> (2S,3R)-3-Hydroxybutane-1,2,3-tricarboxylate. (2S,3R)-3-Hydroxybutane-1,2,3-tricarboxylate <=> (Z)-But-2-ene-1,2,3-tricarboxylate + H2O (R04425, EC 4.2.1.99). Catalysed by aconitate hydratase A / 2-methylisocitrate dehydratase: acnA (Len3610_05405).
Step 5: (2S,3R)-3-Hydroxybutane-1,2,3-tricarboxylate <=> Succinate. (2S,3R)-3-Hydroxybutane-1,2,3-tricarboxylate <=> Pyruvate + Succinate (R00409, EC 4.1.3.30). Catalysed by isocitrate/methylisocitrate lyase: aceA (Len3610_09785); methylisocitrate lyase: prpB (Len3610_01305).
Step 6: Succinate <=> Fumarate. Quinone + Succinate <=> Hydroquinone + Fumarate (R02164, EC 1.3.5.1). Catalysed by succinate dehydrogenase flavoprotein subunit: sdhA (Len3610_08375); succinate dehydrogenase iron-sulfur subunit: sdhB (Len3610_03395), sdhB (Len3610_08370).
Step 7: Fumarate <=> (S)-Malate. (S)-Malate <=> Fumarate + H2O (R01082, EC 4.2.1.2). Catalysed by fumarate hydratase, class II: fumC (Len3610_00550), fumC (Len3610_01670).
Step 8: (S)-Malate <=> Oxaloacetate. (S)-Malate + NAD+ <=> Oxaloacetate + NADH + H+ (R00342, EC 1.1.1.37). Catalysed by malate dehydrogenase: mdh (Len3610_08665).

Glyoxylate cycle (module M00012, complete in this genome)
Step 1: Acetyl-CoA + Oxaloacetate <=> Citrate. Citrate + CoA <=> Acetyl-CoA + H2O + Oxaloacetate (R00351, EC 2.3.3.5). Catalysed by 2-methylcitrate synthase: citZ.
Step 2: Citrate <=> cis-Aconitate. Citrate <=> cis-Aconitate + H2O (R01325, EC 4.2.1.3). Catalysed by aconitate hydratase A / 2-methylisocitrate dehydratase: acnA.
Step 3: cis-Aconitate <=> Isocitrate. Isocitrate <=> cis-Aconitate + H2O (R01900, EC 4.2.1.3). Catalysed by aconitate hydratase A / 2-methylisocitrate dehydratase: acnA.
Step 4: Isocitrate <=> Glyoxylate. Isocitrate <=> Succinate + Glyoxylate (R00479, EC 4.1.3.1). Catalysed by isocitrate/methylisocitrate lyase: aceA.
Step 5: Acetyl-CoA + Glyoxylate <=> (S)-Malate. (S)-Malate + CoA <=> Acetyl-CoA + H2O + Glyoxylate (R00472, EC 2.3.3.9). Catalysed by malate synthase: Len3610_13060.
Step 6: (S)-Malate <=> Oxaloacetate. Reaction R00342 (mdh), as in step 8 of module M00982.

Citrate cycle, second carbon oxidation, 2-oxoglutarate => oxaloacetate (module M00011, complete in this genome)
Step 1: 2-Oxoglutarate + Enzyme N6-(lipoyl)lysine => [Dihydrolipoyllysine-residue succinyltransferase] S-succinyldihydrolipoyllysine. Reaction R00621 then R03316 or R01700.
Step 2: [Dihydrolipoyllysine-residue succinyltransferase] S-succinyldihydrolipoyllysine => Succinyl-CoA + Enzyme N6-(dihydrolipoyl)lysine. Succinyl-CoA + Enzyme N6-(dihydrolipoyl)lysine <=> CoA + [Dihydrolipoyllysine-residue succinyltransferase] S-succinyldihydrolipoyllysine (R02570, EC 2.3.1.61). Catalysed by 2-oxoglutarate dehydrogenase E2 component (dihydrolipoamide succinyltransferase): odhB (Len3610_01510).
Step 3: Enzyme N6-(dihydrolipoyl)lysine <=> Enzyme N6-(lipoyl)lysine. Enzyme N6-(dihydrolipoyl)lysine + NAD+ <=> Enzyme N6-(lipoyl)lysine + NADH + H+ (R07618, EC 1.8.1.4). Catalysed by dihydrolipoyl dehydrogenase: lpdA (Len3610_06380).
Step 4: Succinyl-CoA <=> Succinate. ATP + Succinate + CoA <=> ADP + Orthophosphate + Succinyl-CoA (R00405, EC 6.2.1.5). Catalysed by succinyl-CoA synthetase alpha subunit: Len3610_00520, sucD (Len3610_04820).
Step 5: Succinate <=> Fumarate. Reaction R02164 (sdhA, sdhB), as in step 6 of module M00982.
Step 6: Fumarate <=> (S)-Malate. Reaction R01082 (fumC), as in step 7 of module M00982.
Step 7: (S)-Malate <=> Oxaloacetate. Reaction R00342 (mdh), as in step 8 of module M00982.

Shikimate pathway, phosphoenolpyruvate + erythrose-4P => chorismate (module M00022, complete in this genome)
Step 1: Phosphoenolpyruvate + D-Erythrose 4-phosphate <=> 2-Dehydro-3-deoxy-D-arabino-heptonate 7-phosphate. Phosphoenolpyruvate + D-Erythrose 4-phosphate + H2O <=> 2-Dehydro-3-deoxy-D-arabino-heptonate 7-phosphate + Orthophosphate (R01826, EC 2.5.1.54). Catalysed by 3-deoxy-7-phosphoheptulonate synthase / chorismate mutase: aroF (Len3610_09025).
Step 2: 2-Dehydro-3-deoxy-D-arabino-heptonate 7-phosphate <=> 3-Dehydroquinate. Reaction R03083.
Step 3: 3-Dehydroquinate <=> 3-Dehydroshikimate. 3-Dehydroquinate <=> 3-Dehydroshikimate + H2O (R03084, EC 4.2.1.10). Catalysed by 3-dehydroquinate dehydratase II: aroQ (Len3610_06535).
Step 4: 3-Dehydroshikimate <=> Shikimate. Shikimate + NADP+ <=> 3-Dehydroshikimate + NADPH + H+ (R02413, EC 1.1.1.25). Catalysed by shikimate dehydrogenase: aroE (Len3610_07840).
Step 5: Shikimate <=> Shikimate 3-phosphate. Reaction R02412.
Step 6: Shikimate 3-phosphate <=> 5-O-(1-Carboxyvinyl)-3-phosphoshikimate. Phosphoenolpyruvate + Shikimate 3-phosphate <=> Orthophosphate + 5-O-(1-Carboxyvinyl)-3-phosphoshikimate (R03460, EC 2.5.1.19). Catalysed by 3-phosphoshikimate 1-carboxyvinyltransferase: aroA (Len3610_05870).
Step 7: 5-O-(1-Carboxyvinyl)-3-phosphoshikimate <=> Chorismate. Reaction R01714.

C1-unit interconversion, prokaryotes (module M00140, complete in this genome)
Step 1: Tetrahydrofolate <=> 5,10-Methylenetetrahydrofolate. 5,10-Methylenetetrahydrofolate + Glycine + H2O <=> Tetrahydrofolate + L-Serine (R00945, EC 2.1.2.1). Catalysed by glycine hydroxymethyltransferase: Len3610_13585.
Step 2: 5,10-Methylenetetrahydrofolate <=> 5,10-Methenyltetrahydrofolate. 5,10-Methylenetetrahydrofolate + NADP+ <=> 5,10-Methenyltetrahydrofolate + NADPH (R01220, EC 1.5.1.5). Catalysed by methylenetetrahydrofolate dehydrogenase (NADP+) / methenyltetrahydrofolate cyclohydrolase: folD (Len3610_06460).
Step 3: 5,10-Methenyltetrahydrofolate <=> 10-Formyltetrahydrofolate. 5,10-Methenyltetrahydrofolate + H2O <=> 10-Formyltetrahydrofolate + H+ (R01655, EC 3.5.4.9). Catalysed by methylenetetrahydrofolate dehydrogenase (NADP+) / methenyltetrahydrofolate cyclohydrolase: folD.
Step 4: 10-Formyltetrahydrofolate <=> Tetrahydrofolate. Tetrahydrofolate + Formate + ATP <=> ADP + Orthophosphate + 10-Formyltetrahydrofolate (R00943, EC 6.3.4.3). Catalysed by formate--tetrahydrofolate ligase: Len3610_05700.

Pentose phosphate pathway, non-oxidative phase, fructose-6P => ribose-5P (module M00007, complete in this genome)
Step 1: D-Fructose 6-phosphate + D-Glyceraldehyde 3-phosphate <=> D-Erythrose 4-phosphate + D-Xylulose 5-phosphate (R01067, EC 2.2.1.1). Catalysed by transketolase: tkt (Len3610_05365).
Step 2: D-Erythrose 4-phosphate + D-Fructose 6-phosphate <=> Sedoheptulose 7-phosphate + D-Glyceraldehyde 3-phosphate. Sedoheptulose 7-phosphate + D-Glyceraldehyde 3-phosphate <=> D-Erythrose 4-phosphate + D-Fructose 6-phosphate (R08575, EC 2.2.1.2). Catalysed by transaldolase: fsa (Len3610_13660).
Step 3: Sedoheptulose 7-phosphate + D-Glyceraldehyde 3-phosphate <=> D-Ribose 5-phosphate + D-Xylulose 5-phosphate (R01641, EC 2.2.1.1). Catalysed by transketolase: tkt.
Step 4: D-Xylulose 5-phosphate <=> D-Ribulose 5-phosphate. Reaction R01529.
Step 5: D-Ribulose 5-phosphate <=> D-Ribose 5-phosphate. D-Ribose 5-phosphate <=> D-Ribulose 5-phosphate (R01056, EC 5.3.1.6). Catalysed by ribose 5-phosphate isomerase A: rpiA (Len3610_10805), rpiA (Len3610_12120).

Leucine biosynthesis, 2-oxoisovalerate => 2-oxoisocaproate (module M00432, complete in this genome)
Step 1: 3-Methyl-2-oxobutanoic acid + Acetyl-CoA <=> alpha-Isopropylmalate. alpha-Isopropylmalate + CoA <=> Acetyl-CoA + 3-Methyl-2-oxobutanoic acid + H2O (R01213, EC 2.3.3.13). Catalysed by 2-isopropylmalate synthase: Len3610_11165.
Step 2: alpha-Isopropylmalate => (2R,3S)-3-Isopropylmalate. alpha-Isopropylmalate <=> 2-Isopropylmaleate + H2O (R03968, EC 4.2.1.33). Catalysed by 3-isopropylmalate/(R)-2-methylmalate dehydratase large subunit: leuC (Len3610_11155); 3-isopropylmalate/(R)-2-methylmalate dehydratase small subunit: leuD (Len3610_11150). Then: (2R,3S)-3-Isopropylmalate <=> 2-Isopropylmaleate + H2O (R04001, EC 4.2.1.33). Catalysed by 3-isopropylmalate/(R)-2-methylmalate dehydratase large subunit: leuC; 3-isopropylmalate/(R)-2-methylmalate dehydratase small subunit: leuD.
Step 3: (2R,3S)-3-Isopropylmalate <=> 4-Methyl-2-oxopentanoate. (2R,3S)-3-Isopropylmalate + NAD+ <=> (2S)-2-Isopropyl-3-oxosuccinate + NADH + H+ (R04426, EC 1.1.1.85). Catalysed by 3-isopropylmalate dehydrogenase: leuB (Len3610_11160). Then: 4-Methyl-2-oxopentanoate + CO2 <=> (2S)-2-Isopropyl-3-oxosuccinate (R01652). Non-enzymatic.

Betaine biosynthesis, choline => betaine (module M00555, complete in this genome)
Step 1: Choline <=> Betaine aldehyde. Choline + Acceptor <=> Betaine aldehyde + Reduced acceptor (R01025, EC 1.1.99.1). Catalysed by choline dehydrogenase: betA (Len3610_15495).
Step 2: Betaine aldehyde <=> Betaine. Betaine aldehyde + NAD+ + H2O <=> Betaine + NADH + 2 H+ (R02565, EC 1.2.1.8). Catalysed by betaine-aldehyde dehydrogenase: betB (Len3610_11805). Alternatively: Betaine aldehyde + NADP+ + H2O <=> Betaine + NADPH + 2 H+ (R02566, EC 1.2.1.8). Catalysed by betaine-aldehyde dehydrogenase: betB.

Thiamine salvage pathway, HMP/HET => TMP (module M00899, complete in this genome)
Step 1: 5-(2-Hydroxyethyl)-4-methylthiazole <=> 4-Methyl-5-(2-phosphooxyethyl)thiazole. ATP + 5-(2-Hydroxyethyl)-4-methylthiazole <=> ADP + 4-Methyl-5-(2-phosphooxyethyl)thiazole (R04448, EC 2.7.1.50). Catalysed by hydroxyethylthiazole kinase: Len3610_17215.
Step 2: New starting compound: 4-Amino-5-hydroxymethyl-2-methylpyrimidine <=> 4-Amino-2-methyl-5-(phosphooxymethyl)pyrimidine. ATP + 4-Amino-5-hydroxymethyl-2-methylpyrimidine <=> ADP + 4-Amino-2-methyl-5-(phosphooxymethyl)pyrimidine (R03471, EC 2.7.1.49). Catalysed by hydroxymethylpyrimidine/phosphomethylpyrimidine kinase: thiD (Len3610_17220).
Step 3: 4-Amino-2-methyl-5-(phosphooxymethyl)pyrimidine <=> 4-Amino-5-hydroxymethyl-2-methylpyrimidine diphosphate. ATP + 4-Amino-2-methyl-5-(phosphooxymethyl)pyrimidine <=> ADP + 4-Amino-5-hydroxymethyl-2-methylpyrimidine diphosphate (R04509, EC 2.7.4.7). Catalysed by hydroxymethylpyrimidine/phosphomethylpyrimidine kinase: thiD.
Step 4: 4-Amino-5-hydroxymethyl-2-methylpyrimidine diphosphate + 4-Methyl-5-(2-phosphooxyethyl)thiazole <=> Thiamin monophosphate. Reaction R03223.

Cysteine biosynthesis, serine => cysteine (module M00021, complete in this genome)
Step 1: L-Serine <=> O-Acetyl-L-serine. L-Serine + Acetyl-CoA <=> O-Acetyl-L-serine + CoA (R00586, EC 2.3.1.30). Catalysed by serine O-acetyltransferase: cysE (Len3610_16305).
Step 2: O-Acetyl-L-serine + Hydrogen sulfide <=> L-Cysteine. O-Acetyl-L-serine + Hydrogen sulfide <=> L-Cysteine + Acetate (R00897, EC 2.5.1.47). Catalysed by cysteine synthase: cysK (Len3610_05545), cysK (Len3610_16155).

Adenine ribonucleotide biosynthesis, IMP => ADP,ATP (module M00049, complete in this genome)
Step 1: IMP <=> N6-(1,2-Dicarboxyethyl)-AMP. GTP + IMP + L-Aspartate <=> GDP + Orthophosphate + N6-(1,2-Dicarboxyethyl)-AMP (R01135, EC 6.3.4.4). Catalysed by adenylosuccinate synthase: Len3610_15570.
Step 2: N6-(1,2-Dicarboxyethyl)-AMP <=> AMP. N6-(1,2-Dicarboxyethyl)-AMP <=> Fumarate + AMP (R01083, EC 4.3.2.2). Catalysed by adenylosuccinate lyase: purB.
Step 3: AMP => ADP. Reaction R00127 or R00333.
Step 4: ADP <=> ATP. Reaction R00331.

beta-Oxidation (module M00087, partly present)
Step 1: Palmitoyl-CoA <=> trans-Hexadec-2-enoyl-CoA. Palmitoyl-CoA + FAD <=> trans-Hexadec-2-enoyl-CoA + FADH2 (R01279, EC 1.3.8.7). Catalysed by acyl-CoA dehydrogenase: Len3610_00555.
Step 2: trans-Hexadec-2-enoyl-CoA <=> (S)-3-Hydroxyhexadecanoyl-CoA. (S)-3-Hydroxyhexadecanoyl-CoA <=> trans-Hexadec-2-enoyl-CoA + H2O (R04738, EC 4.2.1.17). Catalysed by enoyl-CoA hydratase: Len3610_08410.
Step 3: (S)-3-Hydroxyhexadecanoyl-CoA <=> 3-Oxopalmitoyl-CoA. Reaction R04737.
Step 4: 3-Oxopalmitoyl-CoA <=> Tetradecanoyl-CoA + Acetyl-CoA. Tetradecanoyl-CoA + Acetyl-CoA <=> CoA + 3-Oxopalmitoyl-CoA (R03991, EC 2.3.1.16). Catalysed by acetyl-CoA acyltransferase: Len3610_09715, Len3610_17900.
